Pathway: alpha-Linolenic acid metabolism - Bradyrhizobium genosp. A
KEGG pathway bgea00592
Organism: Bradyrhizobium genosp. A (Prokaryotes > Bacteria > Alphaproteobacteria > Bradyrhizobium)
Genes are placed on KEGG's reference pathway by orthology. The organism may not use every step.
Only part of this genome's gene assignments is listed here.
Class: Metabolism > Lipid metabolism

Reactions
* 3-Oxo-OPC8-CoA => OPC6-CoA. OPC6-CoA + Acetyl-CoA <=> CoA + 3-Oxo-OPC8-CoA (R07891, EC 2.3.1.16). Catalysed by acetyl-CoA acyltransferase: ACP2YP_05395.
* 3-Oxo-OPC6-CoA => OPC4-CoA. OPC4-CoA + Acetyl-CoA <=> CoA + 3-Oxo-OPC6-CoA (R07895, EC 2.3.1.16). Catalysed by acetyl-CoA acyltransferase: ACP2YP_05395.
* 3-Oxo-OPC4-CoA => (+)-7-Isojasmonic acid CoA. (+)-7-Isojasmonic acid CoA + Acetyl-CoA <=> CoA + 3-Oxo-OPC4-CoA (R07899, EC 2.3.1.16). Catalysed by acetyl-CoA acyltransferase: ACP2YP_05395.
